A KEGG organism pathway
Organism: Alicyclobacillus mengziensis (Prokaryotes > Bacteria > Bacilli > Alicyclobacillus) (part 2 of 3)
Projected from a reference pathway through KEGG orthologs, so not all of it need apply to this organism.

Reaction sequence 15
(6) Shikimate 3-phosphate <=> 5-O-(1-Carboxyvinyl)-3-phosphoshikimate. Phosphoenolpyruvate + Shikimate 3-phosphate <=> Orthophosphate + 5-O-(1-Carboxyvinyl)-3-phosphoshikimate (R03460, EC 2.5.1.19). Catalysed by 3-phosphoshikimate 1-carboxyvinyltransferase: aroA (JZ786_04750), aroA (JZ786_19305).
(7) 5-O-(1-Carboxyvinyl)-3-phosphoshikimate <=> Chorismate. 5-O-(1-Carboxyvinyl)-3-phosphoshikimate <=> Chorismate + Orthophosphate (R01714, EC 4.2.3.5). Catalysed by chorismate synthase: aroC (JZ786_14305).

Reaction sequence 16 (genes listed for only part of it)
(1) Ammonia <=> L-Glutamine. ATP + L-Glutamate + Ammonia <=> ADP + Orthophosphate + L-Glutamine (R00253, EC 6.3.1.2). Catalysed by glutamine synthetase: glnA (JZ786_08220), glnA (JZ786_13090), JZ786_21060.
(2) L-Glutamine <=> Carbamoyl phosphate. 2 ATP + L-Glutamine + HCO3- + H2O <=> 2 ADP + Orthophosphate + L-Glutamate + Carbamoyl phosphate (R00575, EC 6.3.5.5). Catalysed by carbamoyl-phosphate synthase large subunit: carB (JZ786_11655); carbamoyl-phosphate synthase small subunit: carA (JZ786_11650).
(3) Carbamoyl phosphate <=> L-Citrulline. Carbamoyl phosphate + L-Ornithine <=> Orthophosphate + L-Citrulline (R01398, EC 2.1.3.3). Catalysed by ornithine carbamoyltransferase: argF (JZ786_11325).
(4) L-Citrulline <=> N-(L-Arginino)succinate. ATP + L-Citrulline + L-Aspartate <=> AMP + Diphosphate + N-(L-Arginino)succinate (R01954, EC 6.3.4.5). Catalysed by argininosuccinate synthase: JZ786_11330.
(5) N-(L-Arginino)succinate <=> L-Arginine. N-(L-Arginino)succinate <=> Fumarate + L-Arginine (R01086, EC 4.3.2.1). Catalysed by argininosuccinate lyase: argH (JZ786_11335).
(6) L-Arginine <=> CO2 + Ammonia. Reaction R13308. No gene is listed for this step.

Reaction sequence 17
(1) Chorismate <=> Prephenate (R01715, EC 5.4.99.5). Catalysed by chorismate mutase: aroH (JZ786_14295); chorismate mutase: JZ786_01675.
(2) Prephenate <=> Phenylpyruvate. Prephenate <=> Phenylpyruvate + H2O + CO2 (R01373, EC 4.2.1.51). Catalysed by prephenate dehydratase: pheA (JZ786_14350).
(3) Phenylpyruvate <=> L-Phenylalanine. L-Phenylalanine + 2-Oxoglutarate <=> Phenylpyruvate + L-Glutamate (R00694, EC 2.6.1.1, 2.6.1.9). Catalysed by aspartate aminotransferase: JZ786_00875; histidinol-phosphate aminotransferase: JZ786_04775, hisC.

Further reactions
* 7,9,12-Octaketide intermediate 3 <=> Octaketide bicyclic intermediate. 7,9,12-Octaketide intermediate 3 <=> Octaketide bicyclic intermediate + H2O (R09305, EC 4.-.-.-). Catalysed by cyclase: JZ786_13885.
* 3-Oxo-OPC8-CoA <=> OPC6-CoA. OPC6-CoA + Acetyl-CoA <=> CoA + 3-Oxo-OPC8-CoA (R07891, EC 2.3.1.16). Catalysed by acetyl-CoA acyltransferase: JZ786_08395, JZ786_09485, JZ786_15880.
* 3-Oxo-OPC6-CoA <=> OPC4-CoA. OPC4-CoA + Acetyl-CoA <=> CoA + 3-Oxo-OPC6-CoA (R07895, EC 2.3.1.16). Catalysed by acetyl-CoA acyltransferase: JZ786_08395, JZ786_09485, JZ786_15880.
* 3-Oxo-OPC4-CoA <=> (+)-7-Isojasmonic acid CoA. (+)-7-Isojasmonic acid CoA + Acetyl-CoA <=> CoA + 3-Oxo-OPC4-CoA (R07899, EC 2.3.1.16). Catalysed by acetyl-CoA acyltransferase: JZ786_08395, JZ786_09485, JZ786_15880.
* Acetyl-CoA <=> Acetoacetyl-CoA. 2 Acetyl-CoA <=> CoA + Acetoacetyl-CoA (R00238, EC 2.3.1.16, 2.3.1.9). Catalysed by acetyl-CoA C-acetyltransferase: JZ786_00575, JZ786_00745; acetyl-CoA acyltransferase: JZ786_08395, JZ786_09485, JZ786_15880.
* trans-Anhydromevalonate 5-phosphate <=> Isopentenyl phosphate. trans-Anhydromevalonate 5-phosphate <=> Isopentenyl phosphate + CO2 (R12895, EC 4.1.1.126). Catalysed by flavin prenyltransferase: JZ786_23140.
* (5S,6S)-6-Amino-5-hydroxycyclohexa-1,3-diene-1-carboxylate <=> (1R,6S)-6-Amino-5-oxocyclohex-2-ene-1-carboxylate (R09707, EC 5.3.3.17). Catalysed by trans-2,3-dihydro-3-hydroxyanthranilate isomerase: JZ786_12525.
* 2-Phosphoglycolate <=> Glycolate. 2-Phosphoglycolate + H2O <=> Glycolate + Orthophosphate (R01334, EC 3.1.3.18). Catalysed by phosphoglycolate phosphatase: JZ786_00605, JZ786_13960.
* Glycolate + Oxygen <=> Glyoxylate + Hydrogen peroxide (R00475, EC 1.1.3.15). Catalysed by glycolate dehydrogenase FAD-linked subunit: JZ786_00785, JZ786_08095; glycolate dehydrogenase FAD-binding subunit: JZ786_08085; glycolate dehydrogenase iron-sulfur subunit: JZ786_00790, JZ786_08090.
* Glyoxylate + L-Glutamate <=> 2-Oxoglutarate + Glycine. Glycine + 2-Oxoglutarate <=> Glyoxylate + L-Glutamate (R00372, EC 2.6.1.44, 2.6.1.-). Catalysed by alanine-glyoxylate transaminase / serine-glyoxylate transaminase / serine-pyruvate transaminase: JZ786_22205; 2-aminoadipate transaminase: JZ786_18960.
* Glycine <=> L-Serine. 5,10-Methylenetetrahydrofolate + Glycine + H2O <=> Tetrahydrofolate + L-Serine (R00945, EC 2.1.2.1). Catalysed by glycine hydroxymethyltransferase: JZ786_00610.
* L-Serine + Glyoxylate <=> Hydroxypyruvate + Glycine (R00588, EC 2.6.1.45). Catalysed by alanine-glyoxylate transaminase / serine-glyoxylate transaminase / serine-pyruvate transaminase: JZ786_22205.
* Hydroxypyruvate <=> D-Glycerate. D-Glycerate + NAD+ <=> Hydroxypyruvate + NADH + H+ (R01388, EC 1.1.1.26). Catalysed by glyoxylate reductase: JZ786_09155.
* Glycine <=> Ammonia. Glycine + Tetrahydrofolate + NAD+ <=> 5,10-Methylenetetrahydrofolate + Ammonia + CO2 + NADH + H+ (R01221, EC 1.4.1.27). Catalysed by glycine cleavage system P protein (glycine dehydrogenase) subunit 1: gcvPA (JZ786_15255); glycine cleavage system P protein (glycine dehydrogenase) subunit 2: gcvPB (JZ786_15250); dihydrolipoyl dehydrogenase: lpdA (JZ786_04270), lpdA (JZ786_14755); glycine cleavage system T protein (aminomethyltransferase): gcvT (JZ786_15260); glycine cleavage system H protein: gcvH (JZ786_14395).
* 4-Hydroxy-3-polyprenylbenzoate <=> 2-Polyprenylphenol. 2-Polyprenylphenol + CO2 <=> 4-Hydroxy-3-polyprenylbenzoate (R04985, EC 4.1.1.98). Catalysed by flavin prenyltransferase: JZ786_23140.
* 2-Methoxy-6-all-trans-polyprenyl-1,4-benzoquinol <=> 5-Methoxy-2-methyl-3-(all-trans-polyprenyl)benzene-1,4-diol. S-Adenosyl-L-methionine + 2-Methoxy-6-all-trans-polyprenyl-1,4-benzoquinol <=> S-Adenosyl-L-homocysteine + 5-Methoxy-2-methyl-3-(all-trans-polyprenyl)benzene-1,4-diol (R09737, EC 2.1.1.201). Catalysed by demethylmenaquinone methyltransferase / 2-methoxy-6-polyprenyl-1,4-benzoquinol methylase: JZ786_14370.
* D-Fructose 6-phosphate <=> D-Mannose 6-phosphate. D-Mannose 6-phosphate <=> D-Fructose 6-phosphate (R00772, EC 5.3.1.8). Catalysed by mannose-6-phosphate isomerase: JZ786_21880.
* D-Mannose 6-phosphate <=> D-Mannose 1-phosphate (R01818, EC 5.4.2.8). Catalysed by mannose-1-phosphate guanylyltransferase / phosphomannomutase: JZ786_00200.
* D-Mannose 1-phosphate <=> GDP-mannose. GTP + D-Mannose 1-phosphate <=> Diphosphate + GDP-mannose (R00885, EC 2.7.7.13). Catalysed by mannose-1-phosphate guanylyltransferase: JZ786_01630; mannose-1-phosphate guanylyltransferase: JZ786_21850, JZ786_22520; mannose-1-phosphate guanylyltransferase / phosphomannomutase: JZ786_00200.
* Uroporphyrinogen III <=> Precorrin 2. 2 S-Adenosyl-L-methionine + Uroporphyrinogen III <=> 2 S-Adenosyl-L-homocysteine + Precorrin 2 (R03194, EC 2.1.1.107). Catalysed by uroporphyrinogen III methyltransferase / synthase: cobA.
* Anthraniloyl-CoA <=> 2-Methylquinolin-4-ol. Anthraniloyl-CoA + 2 Malonyl-CoA <=> 2-Methylquinolin-4-ol + 3 CO2 + 3 CoA (R12049, EC 2.3.1.-). Catalysed by acyl carrier protein: JZ786_11880, acpP (JZ786_19235), acpP (JZ786_19330).
* Indoleglycerol phosphate <=> Indole. Indoleglycerol phosphate <=> Indole + D-Glyceraldehyde 3-phosphate (R02340, EC 4.2.1.20). Catalysed by tryptophan synthase alpha chain: JZ786_14270; tryptophan synthase beta chain: trpB.
* L-Methionine <=> S-Adenosyl-L-methionine. Orthophosphate + Diphosphate + S-Adenosyl-L-methionine <=> ATP + L-Methionine + H2O (R00177, EC 2.5.1.6). Catalysed by S-adenosylmethionine synthetase: JZ786_03730.
* Amylose <=> Starch (R02110, EC 2.4.1.18). Catalysed by 1,4-alpha-glucan branching enzyme: JZ786_01635.
* Fe-coproporphyrin III <=> Heme. Fe-coproporphyrin III + 2 S-Adenosyl-L-methionine <=> Heme + 2 CO2 + 2 5'-Deoxyadenosine + 2 L-Methionine (R12002, EC 1.3.98.6). Catalysed by AdoMet-dependent heme synthase: JZ786_04725, JZ786_20865.
* Fe-coproporphyrin III <=> Heme. Fe-coproporphyrin III + 2 Hydrogen peroxide <=> Heme + 2 CO2 + 4 H2O (R11522, EC 1.3.98.5). Catalysed by hydrogen peroxide-dependent heme synthase: JZ786_08640.
* L-Arogenate <=> L-Phenylalanine. L-Arogenate <=> L-Phenylalanine + H2O + CO2 (R00691, EC 4.2.1.51). Catalysed by prephenate dehydratase: pheA.
* trans,trans-Farnesyl diphosphate <=> di-trans,poly-cis-Undecaprenyl diphosphate. trans,trans-Farnesyl diphosphate + 8 Isopentenyl diphosphate <=> di-trans,poly-cis-Undecaprenyl diphosphate + 8 Diphosphate (R06447, EC 2.5.1.31). Catalysed by undecaprenyl diphosphate synthase: JZ786_12260.
* trans,trans-Farnesyl diphosphate <=> all-trans-Heptaprenyl diphosphate. trans,trans-Farnesyl diphosphate + 4 Isopentenyl diphosphate <=> all-trans-Heptaprenyl diphosphate + 4 Diphosphate (R09247, EC 2.5.1.30). Catalysed by heptaprenyl diphosphate synthase component 1: JZ786_14375; heptaprenyl diphosphate synthase component 2: JZ786_14365.
* Acyl-carrier protein + Malonyl-CoA <=> Malonyl-[acyl-carrier protein]. Malonyl-CoA + Acyl-carrier protein <=> CoA + Malonyl-[acyl-carrier protein] (R01626, EC 2.3.1.39). Catalysed by [acyl-carrier-protein] S-malonyltransferase: fabD (JZ786_11870).
* Acetyl-CoA <=> Malonyl-CoA. ATP + Acetyl-CoA + HCO3- <=> ADP + Orthophosphate + Malonyl-CoA (R00742, EC 6.4.1.2). Catalysed by acetyl-CoA carboxylase, biotin carboxylase subunit: JZ786_11460, accC (JZ786_15185); acetyl-CoA carboxylase carboxyl transferase subunit alpha: JZ786_20410; acetyl-CoA carboxylase carboxyl transferase subunit beta: JZ786_20415; acetyl-CoA carboxylase biotin carboxyl carrier protein: JZ786_11465, accB (JZ786_15190).
* Acetaldehyde <=> Acetate. Acetaldehyde + NAD+ + H2O <=> Acetate + NADH + H+ (R00710, EC 1.2.1.3). Catalysed by aldehyde dehydrogenase (NAD+): JZ786_10680, JZ786_13230.
* Acetate <=> Acetyl-CoA. ATP + Acetate + CoA <=> AMP + Diphosphate + Acetyl-CoA (R00235, EC 6.2.1.1). Catalysed by acetyl-CoA synthetase: acs (JZ786_01020), acs (JZ786_03890), JZ786_08955.
* Propanoyl-CoA + Acetyl-CoA <=> 2-Methylacetoacetyl-CoA. Propanoyl-CoA + Acetyl-CoA <=> CoA + 2-Methylacetoacetyl-CoA (R00927, EC 2.3.1.16). Catalysed by acetyl-CoA acyltransferase: JZ786_08395, JZ786_09485, JZ786_15880.
* cis-beta-D-Glucosyl-2-hydroxycinnamate <=> cis-2-Hydroxycinnamate. cis-beta-D-Glucosyl-2-hydroxycinnamate + H2O <=> cis-2-Hydroxycinnamate + D-Glucose (R04998, EC 3.2.1.21). Catalysed by beta-glucosidase: JZ786_02145.
* Malonyl-CoA <=> Dodecanoyl-[acyl-carrier protein]. Malonyl-CoA + Acetyl-CoA <=> Dodecanoyl-[acyl-carrier protein] (R11671). Catalysed by 3-oxoacyl-[acyl-carrier protein] reductase: JZ786_11455, fabG (JZ786_11875), JZ786_13150, JZ786_15885, JZ786_16810, JZ786_16925, JZ786_19540, JZ786_21020, JZ786_21970, JZ786_23695; [acyl-carrier-protein] S-malonyltransferase: fabD.
* L-Phenylalanine <=> Phenylpyruvate. L-Phenylalanine + H2O + NAD+ <=> Phenylpyruvate + Ammonia + NADH + H+ (R00688, EC 1.4.1.20). Catalysed by phenylalanine dehydrogenase: JZ786_20650.
* L-Aspartate <=> Oxaloacetate. L-Aspartate + 2-Oxoglutarate <=> Oxaloacetate + L-Glutamate (R00355, EC 2.6.1.1). Catalysed by aspartate aminotransferase: JZ786_00875.
* Oxaloacetate <=> Phosphoenolpyruvate. ATP + Oxaloacetate <=> ADP + Phosphoenolpyruvate + CO2 (R00341, EC 4.1.1.49). Catalysed by phosphoenolpyruvate carboxykinase (ATP): JZ786_23250.
* Pyruvate <=> Phosphoenolpyruvate. ATP + Pyruvate <=> ADP + Phosphoenolpyruvate (R00200, EC 2.7.1.40). Catalysed by pyruvate kinase: pyk (JZ786_20400).
* Pyruvate <=> Acetyl-CoA. Pyruvate + CoA + NAD+ <=> Acetyl-CoA + CO2 + NADH + H+ (R00209, EC 1.2.1.104). Catalysed by pyruvate dehydrogenase E1 component subunit alpha: pdhA (JZ786_04285), pdhA (JZ786_20645), pdhA (JZ786_22710); pyruvate dehydrogenase E1 component subunit beta: JZ786_04280, JZ786_20640, JZ786_22705; dihydrolipoyl dehydrogenase: lpdA; pyruvate dehydrogenase E2 component (dihydrolipoyllysine-residue acetyltransferase): JZ786_04275, JZ786_20635, JZ786_22255, JZ786_22700.
* Pyruvate <=> Acetyl-CoA. 2 Reduced ferredoxin + Acetyl-CoA + CO2 + 2 H+ <=> 2 Oxidized ferredoxin + Pyruvate + CoA (R01196, EC 1.2.7.1, 1.2.7.11). Catalysed by pyruvate ferredoxin oxidoreductase alpha subunit: JZ786_11145; pyruvate ferredoxin oxidoreductase gamma subunit: JZ786_11140; 2-oxoglutarate/2-oxoacid ferredoxin oxidoreductase subunit alpha: JZ786_01890, JZ786_04710, JZ786_09725; 2-oxoglutarate/2-oxoacid ferredoxin oxidoreductase subunit beta: JZ786_01895, JZ786_04715, JZ786_09720.
* 4-Coumarate <=> 4-Hydroxystyrene. 4-Coumarate <=> 4-Hydroxystyrene + CO2 (R02952, EC 4.1.1.102). Catalysed by flavin prenyltransferase: JZ786_23140.
* Sinapyl alcohol <=> Syringyl lignin (R03919, EC 1.11.1.21). Catalysed by catalase-peroxidase: katG (JZ786_10765).
* L-Tyrosine <=> 3-(4-Hydroxyphenyl)pyruvate. L-Tyrosine + 2-Oxoglutarate <=> 3-(4-Hydroxyphenyl)pyruvate + L-Glutamate (R00734, EC 2.6.1.1, 2.6.1.9). Catalysed by aspartate aminotransferase: JZ786_00875; histidinol-phosphate aminotransferase: JZ786_04775, hisC.
* L-Tyrosine <=> 3-(4-Hydroxyphenyl)pyruvate. L-Tyrosine + H2O + NAD+ <=> 3-(4-Hydroxyphenyl)pyruvate + Ammonia + NADH + H+ (R09830, EC 1.4.1.20). Catalysed by phenylalanine dehydrogenase: JZ786_20650.
* Coniferyl alcohol <=> Guaiacyl lignin (R02596, EC 1.11.1.21). Catalysed by catalase-peroxidase: katG.
* 4-Coumaryl alcohol <=> p-Hydroxyphenyl lignin (R04007, EC 1.11.1.21). Catalysed by catalase-peroxidase: katG.
* Dimethylallyl diphosphate <=> tRNA containing 6-isopentenyladenosine. Dimethylallyl diphosphate + tRNA adenine <=> Diphosphate + tRNA containing 6-isopentenyladenosine (R01122, EC 2.5.1.75). Catalysed by tRNA dimethylallyltransferase: miaA (JZ786_12590).
* Dimethylallyl diphosphate <=> 1-Hydroxy-2-methyl-2-butenyl 4-diphosphate. Dimethylallyl diphosphate + 2 Oxidized ferredoxin + H2O <=> 1-Hydroxy-2-methyl-2-butenyl 4-diphosphate + 2 Reduced ferredoxin + 2 H+ (R08210, EC 1.17.7.4). Catalysed by 4-hydroxy-3-methylbut-2-en-1-yl diphosphate reductase: JZ786_09340.
* Menaquinone <=> Menaquinol. Menaquinone + H+ + NADH <=> Menaquinol + NAD+ (R02964, EC 1.6.5.2). Catalysed by NAD(P)H dehydrogenase (quinone): JZ786_10735, wrbA (JZ786_15680), JZ786_19985.
* Phylloquinol <=> Phylloquinone. Phylloquinone + NADH + H+ <=> Phylloquinol + NAD+ (R03816, EC 1.6.5.2). Catalysed by NAD(P)H dehydrogenase (quinone): JZ786_10735, wrbA, JZ786_19985.
* L-Valine <=> 3-Methyl-2-oxobutanoic acid. L-Valine + H2O + NAD+ <=> 3-Methyl-2-oxobutanoic acid + Ammonia + NADH + H+ (R01434, EC 1.4.1.9). Catalysed by leucine dehydrogenase: JZ786_14760.
* L-Isoleucine <=> (S)-3-Methyl-2-oxopentanoic acid. L-Isoleucine + NAD+ + H2O <=> (S)-3-Methyl-2-oxopentanoic acid + Ammonia + NADH + H+ (R02196, EC 1.4.1.9). Catalysed by leucine dehydrogenase: JZ786_14760.
* 2-Oxoglutarate <=> Succinyl-CoA. 2 Reduced ferredoxin + Succinyl-CoA + CO2 + 2 H+ <=> 2 Oxidized ferredoxin + 2-Oxoglutarate + CoA (R01197, EC 1.2.7.11, 1.2.7.3). Catalysed by 2-oxoglutarate/2-oxoacid ferredoxin oxidoreductase subunit alpha: JZ786_01890, JZ786_04710, JZ786_09725; 2-oxoglutarate/2-oxoacid ferredoxin oxidoreductase subunit beta: JZ786_01895, JZ786_04715, JZ786_09720; 2-oxoglutarate ferredoxin oxidoreductase subunit delta: JZ786_01885; 2-oxoglutarate ferredoxin oxidoreductase subunit gamma: JZ786_01900.
* 2-Oxoglutarate <=> Succinyl-CoA. 2-Oxoglutarate + CoA + NAD+ <=> Succinyl-CoA + CO2 + NADH + H+ (R08549, EC 1.2.1.105). Catalysed by 2-oxoglutarate dehydrogenase E1 component: JZ786_14520; dihydrolipoyl dehydrogenase: lpdA; 2-oxoglutarate dehydrogenase E2 component (dihydrolipoamide succinyltransferase): odhB (JZ786_14515).
* L-Glutamate <=> 2-Oxoglutarate. 2 L-Glutamate + NADP+ <=> L-Glutamine + 2-Oxoglutarate + NADPH + H+ (R00114, EC 1.4.1.13). Catalysed by glutamate synthase (NADPH) large chain: JZ786_11315.
* L-Glutamate <=> L-Glutamyl 5-phosphate. ATP + L-Glutamate <=> ADP + L-Glutamyl 5-phosphate (R00239, EC 2.7.2.11). Catalysed by glutamate 5-kinase: proB (JZ786_22545).
* L-Glutamate <=> N-Acetyl-L-glutamate. Acetyl-CoA + L-Glutamate <=> CoA + N-Acetyl-L-glutamate (R00259, EC 2.3.1.1). Catalysed by amino-acid N-acetyltransferase: JZ786_11310.
* N-Acetyl-L-glutamate <=> N-Acetyl-L-glutamate 5-phosphate. ATP + N-Acetyl-L-glutamate <=> ADP + N-Acetyl-L-glutamate 5-phosphate (R02649, EC 2.7.2.8). Catalysed by acetylglutamate kinase: argB (JZ786_11300).
* L-Glutamate + L-Aspartate 4-semialdehyde <=> 2-Oxoglutarate + L-2,4-Diaminobutanoate (R06977, EC 2.6.1.76). Catalysed by diaminobutyrate-2-oxoglutarate transaminase: ectB (JZ786_02045).
* Uroporphyrinogen I <=> Coproporphyrinogen I. Uroporphyrinogen I <=> Coproporphyrinogen I + 4 CO2 (R04972, EC 4.1.1.37). Catalysed by uroporphyrinogen decarboxylase: hemE.
* Coproporphyrinogen III <=> Coproporphyrin III. Coproporphyrinogen III + 3 Oxygen <=> Coproporphyrin III + 3 Hydrogen peroxide (R04178, EC 1.3.3.15). Catalysed by protoporphyrinogen/coproporphyrinogen III oxidase: hemG.
* Heme <=> Heme O. Heme + H2O + trans,trans-Farnesyl diphosphate <=> Heme O + Diphosphate (R07411, EC 2.5.1.141). Catalysed by heme o synthase: cyoE (JZ786_08755), JZ786_17635, JZ786_19845, JZ786_20825.
* Heme O <=> Heme A. Heme O + H2O + 2 Acceptor <=> Heme A + 2 Reduced acceptor (R07412, EC 1.17.99.9). Catalysed by heme a synthase: JZ786_17620, JZ786_17925, JZ786_21385.
* Heme <=> 5-Oxo-delta-bilirubin. Heme + 5 Reduced acceptor + 4 Oxygen <=> 5-Oxo-delta-bilirubin + Fe2+ + Formaldehyde + 5 Acceptor + 4 H2O (R10468, EC 1.14.99.48). Catalysed by heme oxygenase (staphylobilin-producing): JZ786_17525.
* 3-Phospho-D-glycerate <=> 3-Phospho-D-glyceroyl phosphate. ATP + 3-Phospho-D-glycerate <=> ADP + 3-Phospho-D-glyceroyl phosphate (R01512, EC 2.7.2.3). Catalysed by phosphoglycerate kinase: JZ786_06285.
* 3-Phospho-D-glycerate <=> 3-Phosphonooxypyruvate. 3-Phospho-D-glycerate + NAD+ <=> 3-Phosphonooxypyruvate + NADH + H+ (R01513, EC 1.1.1.95). Catalysed by D-3-phosphoglycerate dehydrogenase / 2-oxoglutarate reductase: JZ786_08625.
* L-Serine <=> Pyruvate. L-Serine <=> Pyruvate + Ammonia (R00220, EC 4.3.1.17, 4.3.1.19). Catalysed by L-serine dehydratase: sdaAA (JZ786_13210), sdaAB (JZ786_13215); threonine dehydratase: ilvA (JZ786_01685).
* O-Phospho-L-serine <=> 3-Phosphonooxypyruvate. O-Phospho-L-serine + 2-Oxoglutarate <=> 3-Phosphonooxypyruvate + L-Glutamate (R04173, EC 2.6.1.52). Catalysed by phosphoserine aminotransferase: serC (JZ786_08630).
* L-Cystathionine <=> L-Homocysteine. L-Cystathionine + H2O <=> L-Homocysteine + Ammonia + Pyruvate (R01286, EC 4.4.1.13). Catalysed by cysteine-S-conjugate beta-lyase: JZ786_02290.
* L-Homocysteine <=> L-Methionine. 5-Methyltetrahydrofolate + L-Homocysteine <=> Tetrahydrofolate + L-Methionine (R00946, EC 2.1.1.13). Catalysed by 5-methyltetrahydrofolate--homocysteine methyltransferase: metH (JZ786_00930); methionine synthase / methylenetetrahydrofolate reductase (NADH): JZ786_00925.
* 2-(2'-Methylthio)ethylmalic acid <=> 3-(2'-Methylthio)ethylmalic acid (R08620, EC 4.2.1.170). Catalysed by 3-isopropylmalate/(R)-2-methylmalate dehydratase large subunit: leuC.
* 2-Oxo-5-methylthiopentanoic acid <=> Homomethionine. 2-Oxo-5-methylthiopentanoic acid + L-Amino acid <=> Homomethionine + 2-Oxo acid (R08622, EC 2.6.1.-). Catalysed by branched-chain amino acid aminotransferase: ilvE, JZ786_21045.
* D-Glycerate <=> 2-Phospho-D-glycerate. D-Glycerate + ATP <=> 2-Phospho-D-glycerate + ADP (R08572, EC 2.7.1.165). Catalysed by glycerate 2-kinase: JZ786_22530.
* 2-Phospho-D-glycerate <=> Phosphoenolpyruvate. 2-Phospho-D-glycerate <=> Phosphoenolpyruvate + H2O (R00658, EC 4.2.1.11). Catalysed by enolase 1/2/3: eno (JZ786_06300).
* 2-Phospho-D-glycerate <=> 3-Phospho-D-glycerate (R01518, EC 5.4.2.11, 5.4.2.12). Catalysed by 2,3-bisphosphoglycerate-dependent phosphoglycerate mutase: JZ786_13895; 2,3-bisphosphoglycerate-independent phosphoglycerate mutase: JZ786_06295; 2,3-bisphosphoglycerate-dependent phosphoglycerate mutase: JZ786_15245.
* Ammonia <=> L-Glutamine. L-Glutamine + H2O <=> L-Glutamate + Ammonia (R00256, EC 6.3.5.5). Catalysed by carbamoyl-phosphate synthase large subunit: carB; carbamoyl-phosphate synthase small subunit: carA.
* L-Proline <=> (S)-1-Pyrroline-5-carboxylate. L-Proline + NAD+ <=> (S)-1-Pyrroline-5-carboxylate + NADH + H+ (R01248, EC 1.5.1.2). Catalysed by pyrroline-5-carboxylate reductase: proC (JZ786_03685).
* L-Proline <=> (S)-1-Pyrroline-5-carboxylate. L-Proline + NADP+ <=> (S)-1-Pyrroline-5-carboxylate + NADPH + H+ (R01251, EC 1.5.1.2). Catalysed by pyrroline-5-carboxylate reductase: proC.
* L-Proline <=> (S)-1-Pyrroline-5-carboxylate. L-Proline + Quinone <=> (S)-1-Pyrroline-5-carboxylate + Hydroquinone (R01253, EC 1.5.5.2). Catalysed by proline dehydrogenase: JZ786_09350, JZ786_24205.
* ATP + Glycerol <=> ADP + sn-Glycerol 3-phosphate (R00847, EC 2.7.1.30). Catalysed by glycerol kinase: glpK (JZ786_22200).
* Links D-Glyceraldehyde and D-Glycerate. D-Glyceraldehyde + NAD+ + H2O <=> D-Glycerate + NADH + H+ (R01752, EC 1.2.1.3). Catalysed by aldehyde dehydrogenase (NAD+): JZ786_10680, JZ786_13230.
* Links Triacylglycerol and 1,2-Diacyl-sn-glycerol. Triacylglycerol + H2O <=> 1,2-Diacyl-sn-glycerol + Fatty acid (R02250, EC 3.1.1.3). Catalysed by triacylglycerol lipase: JZ786_08010.
* CDP-diacylglycerol <=> Phosphatidylserine. CDP-diacylglycerol + L-Serine <=> CMP + Phosphatidylserine (R01800, EC 2.7.8.8). Catalysed by CDP-diacylglycerol---serine O-phosphatidyltransferase: pssA (JZ786_02750).
* Phosphatidylserine <=> Phosphatidylethanolamine. Phosphatidylserine <=> Phosphatidylethanolamine + CO2 (R02055, EC 4.1.1.65). Catalysed by phosphatidylserine decarboxylase: psd (JZ786_11790).
* Phosphatidate <=> CDP-diacylglycerol. CTP + Phosphatidate <=> Diphosphate + CDP-diacylglycerol (R01799, EC 2.7.7.41). Catalysed by phosphatidate cytidylyltransferase: JZ786_12265.
* Phosphatidate <=> 1-Acyl-sn-glycerol 3-phosphate. Phosphatidate + CoA <=> 1-Acyl-sn-glycerol 3-phosphate + Acyl-CoA (R02241, EC 2.3.1.51). Catalysed by 1-acyl-sn-glycerol-3-phosphate acyltransferase: JZ786_14430.
* Phosphatidylcholine <=> 1,2-Diacyl-sn-glycerol. Phosphatidylcholine + H2O <=> 1,2-Diacyl-sn-glycerol + Choline phosphate (R01312, EC 3.1.4.3). Catalysed by phospholipase C: JZ786_20925.
* 1,2-Diacyl-sn-glycerol <=> Phosphatidate. ATP + 1,2-Diacyl-sn-glycerol <=> ADP + Phosphatidate (R02240, EC 2.7.1.107). Catalysed by diacylglycerol kinase (ATP): JZ786_16465; diacylglycerol kinase (ATP): JZ786_01275.
* Phosphatidylethanolamine <=> 1,2-Diacyl-sn-glycerol. Phosphatidylethanolamine + H2O <=> 1,2-Diacyl-sn-glycerol + Ethanolamine phosphate (R02052, EC 3.1.4.3). Catalysed by phospholipase C: JZ786_20925.
* ADP <=> ATP. ATP + NDP <=> ADP + Nucleoside triphosphate (R00331, EC 2.7.4.6). Catalysed by nucleoside-diphosphate kinase: ndk (JZ786_14360).
* L-Ornithine <=> L-Glutamate 5-semialdehyde. L-Ornithine + 2-Oxoglutarate <=> L-Glutamate 5-semialdehyde + L-Glutamate (R00667, EC 2.6.1.13). Catalysed by ornithine--oxo-acid transaminase: JZ786_21605.
* L-Glutamate 5-semialdehyde <=> L-Glutamyl 5-phosphate. L-Glutamate 5-semialdehyde + Orthophosphate + NADP+ <=> L-Glutamyl 5-phosphate + NADPH + H+ (R03313, EC 1.2.1.41). Catalysed by glutamate-5-semialdehyde dehydrogenase: JZ786_22540.
* N-Acetyl-L-glutamate 5-semialdehyde <=> N-Acetyl-L-glutamate 5-phosphate. N-Acetyl-L-glutamate 5-semialdehyde + Orthophosphate + NADP+ <=> N-Acetyl-L-glutamate 5-phosphate + NADPH + H+ (R03443, EC 1.2.1.38). Catalysed by N-acetyl-gamma-glutamyl-phosphate reductase: JZ786_11295.
* S-Adenosylmethioninamine + Putrescine <=> Spermidine. S-Adenosylmethioninamine + Putrescine <=> 5'-Methylthioadenosine + Spermidine (R01920, EC 2.5.1.16). Catalysed by spermidine synthase: speE (JZ786_00865).
* sn-Glycerol 3-phosphate <=> Glycerone phosphate. sn-Glycerol 3-phosphate + NAD+ <=> Glycerone phosphate + NADH + H+ (R00842, EC 1.1.1.94). Catalysed by glycerol-3-phosphate dehydrogenase (NAD(P)+): JZ786_14400.
* sn-Glycerol 3-phosphate <=> Glycerone phosphate. sn-Glycerol 3-phosphate + NADP+ <=> Glycerone phosphate + NADPH + H+ (R00844, EC 1.1.1.94). Catalysed by glycerol-3-phosphate dehydrogenase (NAD(P)+): JZ786_14400.

Name of this pathway: Biosynthesis of secondary metabolites - Alicyclobacillus mengziensis
KEGG pathway afx01110
